AGORA2 Blautia nov ERR2230067: Pyruvate metabolism
Organism: Blautia nov ERR2230067
19 reactions and 25 genes.

reaction | equation | compartment | EC | gene rule | PMID
aldehyde dehydrogenase (aminoacetaldehyde, nad[c]) | Aminoacetaldehyde + H2O + NAD+ <-> Glycine + 2 H+ + NADH | cytosol | 1.2.1.3 | ERR2230067.contigs.RAST.CDS.1902 | -
acetaldehyde dehydrogenase (acetylating) | Acetaldehyde + CoA + NAD+ <-> Acetyl-CoA + H+ + NADH | cytosol | 1.2.1.10 | ERR2230067.contigs.RAST.CDS.1632 | -
Acetyl-CoA:carbon-dioxide ligase (ADP-forming) | Acetyl-CoA + Carboxybiotin-carboxyl-carrier protein -> Holocarboxylase (biotin covalent bound to Lys residue of apoC) + Malonyl-CoA | cytosol | 6.4.1.2 | ERR2230067.contigs.RAST.CDS.983 and (ERR2230067.contigs.RAST.CDS.2218 or ERR2230067.contigs.RAST.CDS.983) | -
Pyruvate-flavodoxin oxidoreductase (EC 1.2.7.-) | Acetyl-CoA + CO2 + Reduced ferredoxin <-> CoA + Oxidized ferredoxin + H+ + Pyruvate | cytosol | 1.2.7.1 | ERR2230067.contigs.RAST.CDS.1065 | -
D-Lactate Dehydrogenase | D-lactate + NAD+ <-> H+ + NADH + Pyruvate | cytosol | 1.1.1.28 | ERR2230067.contigs.RAST.CDS.2431 | -
pyruvate formate lyase | CoA + Pyruvate -> Acetyl-CoA + Formate | cytosol | 2.3.1.54 | (ERR2230067.contigs.RAST.CDS.787 or ERR2230067.contigs.RAST.CDS.1500 or ERR2230067.contigs.RAST.CDS.2831) or (ERR2230067.contigs.RAST.CDS.786 or ERR2230067.contigs.RAST.CDS.2830 or ERR2230067.contigs.RAST.CDS.1499) | -
phosphotransacetylase | Acetyl-CoA + phosphate <-> Acetyl phosphate + CoA | cytosol | 2.3.1.8 | ERR2230067.contigs.RAST.CDS.2387 | -
acetate kinase | Acetate + ATP <-> Acetyl phosphate + ADP | cytosol | 2.7.2.1 | ERR2230067.contigs.RAST.CDS.2388 | -
alcohol dehydrogenase (glycerol) | D-Glyceraldehyde + H+ + NADH <-> Glycerol + NAD+ | cytosol | 1.1.1.1 | ERR2230067.contigs.RAST.CDS.60 or ERR2230067.contigs.RAST.CDS.1903 or ERR2230067.contigs.RAST.CDS.1632 or ERR2230067.contigs.RAST.CDS.1867 or ERR2230067.contigs.RAST.CDS.2858 | -
alcohol dehydrogenase (butanol) | butanol + NAD+ <-> Butanal + H+ + NADH | cytosol | 1.1.1.- | (ERR2230067.contigs.RAST.CDS.685 or ERR2230067.contigs.RAST.CDS.1361) and unknown gene | -
L-Lactate dehydrogenase, irreversible | 2 Ferricytochrome c + L-lactate -> 2 Ferrocytochrome C + 2 H+ + Pyruvate | cytosol | - | ERR2230067.contigs.RAST.CDS.2283 | -
L-Lactate dehydrogenase (ubiquinone) | L-lactate + Ubiquinone-8 -> Pyruvate + Ubiquinol-8 | cytosol | 1.1.2.3 | ERR2230067.contigs.RAST.CDS.2283 | -
L-Lactate dehydrogenase (menaquinone) | L-lactate + Menaquinone 8 -> Menaquinol 8 + Pyruvate | cytosol | 1.1.2.3 | ERR2230067.contigs.RAST.CDS.2283 | -
Malic Enzyme (NADP) | L-malate + NADP+ -> CO2 + NADPH + Pyruvate | cytosol | 1.1.1.40 | ERR2230067.contigs.RAST.CDS.3007 | -
Methylglyoxal Synthase | Dihydroxyacetone phosphate -> methylglyoxal + phosphate | cytosol | 4.2.3.3 | ERR2230067.contigs.RAST.CDS.948 | -
Lactoylglutathione Lyase | Reduced glutathione + methylglyoxal -> (R)-S-lactoylglutathionate(1-) | cytosol | 4.4.1.5 | ERR2230067.contigs.RAST.CDS.2737 | -
Hydroxyacylglutathione Hydrolase | H2O + (R)-S-lactoylglutathionate(1-) -> Reduced glutathione + H+ + D-lactate | cytosol | 3.1.2.6 | ERR2230067.contigs.RAST.CDS.2315 | -
D-Lactate dehydrogenase irreversible | 2 Ferricytochrome c + D-lactate -> 2 Ferrocytochrome C + 2 H+ + Pyruvate | cytosol | 1.1.2.4, 1.1.2.5 | ERR2230067.contigs.RAST.CDS.2431 | -
D-lactate dehydrogenase | D-lactate + Ubiquinone-8 -> Pyruvate + Ubiquinol-8 | cytosol | 1.1.2.4 | ERR2230067.contigs.RAST.CDS.2431 | -

Genes: ERR2230067.contigs.RAST.CDS.1902, ERR2230067.contigs.RAST.CDS.1632, ERR2230067.contigs.RAST.CDS.983, ERR2230067.contigs.RAST.CDS.2218, ERR2230067.contigs.RAST.CDS.2388, ERR2230067.contigs.RAST.CDS.60, ERR2230067.contigs.RAST.CDS.1903, ERR2230067.contigs.RAST.CDS.1867, ERR2230067.contigs.RAST.CDS.2858, ERR2230067.contigs.RAST.CDS.685, ERR2230067.contigs.RAST.CDS.1361, ERR2230067.contigs.RAST.CDS.2431, ERR2230067.contigs.RAST.CDS.2315, ERR2230067.contigs.RAST.CDS.2737, ERR2230067.contigs.RAST.CDS.2283, ERR2230067.contigs.RAST.CDS.3007, ERR2230067.contigs.RAST.CDS.948, ERR2230067.contigs.RAST.CDS.787, ERR2230067.contigs.RAST.CDS.1500, ERR2230067.contigs.RAST.CDS.2831, ERR2230067.contigs.RAST.CDS.786, ERR2230067.contigs.RAST.CDS.2830, ERR2230067.contigs.RAST.CDS.1499, ERR2230067.contigs.RAST.CDS.1065, ERR2230067.contigs.RAST.CDS.2387